Drug metabolism in Lactococcus lactis subsp lactis IO 1
Subsystem of AGORA2 Lactococcus lactis subsp lactis IO 1, a genome-scale metabolic model of Lactococcus lactis subsp lactis IO 1, version 2.01. It holds 4 reactions and 2 genes.
Reactions are grouped by the subsystem they have in other AGORA2 strains.

1. Chloramphenicol Microbiota nitroreduction
   Chloramphenicol + H+ + NADPH <=> H2O + NADP+ + Nitrosochloramphenicol  (cytoplasm)
   Genes: 1046624.4.153.peg

2. Clonazepam Microbiota nitroreduction
   Clonazepam + 3 H+ + 3 NADPH <=> 7-Aminoclonazepam + 2 H2O + 3 NADP+  (cytoplasm)
   Genes: 1046624.4.153.peg

3. Cytidine Deaminase (Gemcitabine)
   Gemcitabine + H2O + H+ => 2,2-Difluorodeoxyuridine + Ammonium  (cytoplasm)
   Genes: 1046624.4.1413.peg

4. Nitrazepam Microbiota nitroreduction
   3 H+ + 3 NADPH + Nitrazepam, Benzalin, Neozepam <=> 7-Amino Nitrozepam + 2 H2O + 3 NADP+  (cytoplasm)
   Genes: 1046624.4.153.peg